Fructose and mannose metabolism in Campylobacter jejuni subsp. jejuni M129
Subsystem of 1349827.3 (emmamglass/PATHGENN), a genome-scale metabolic model of Campylobacter jejuni subsp. jejuni M129. It holds 7 reactions and 10 genes.
The model file names no subsystems; reactions are grouped by the subsystem or pathway that their identifiers have in BiGG, VMH, KEGG or MetaCyc, so a group may be only a fragment of its pathway.
The model names genes by KEGG entries, such as tit:Thit_0129. These are probably homologs, not this organism's own genes.

reaction | equation | compartment | EC | gene rule | PMID
D-Allose-6-Phosphate Aldose-Ketose-Isomerase | D-Allose 6-phosphate ⇌ Allulose 6-phosphate | cytosol | 5.3.1.- | tit:Thit_0129 or cje:Cj0925 or hor:Hore_17930 or pcay:FRD00_24375 | -
GDP-6-deoxy-D-mannose:NADP+ 4-oxidoreductase | GDP-D-rhamnose + NADP ⇌ GDP-4-dehydro-D-rhamnose + NADPH + H+ | cytosol | 1.1.1.187, 1.1.1.281 | cjj:CJJ81176_1426 | -
GDP-6-deoxy-D-mannose:NAD+ 4-oxidoreductase | GDP-D-rhamnose + NAD ⇌ NADH + H+ + GDP-4-dehydro-D-rhamnose | cytosol | 1.1.1.187, 1.1.1.281 | cjj:CJJ81176_1426 | -
GDP-L-fucose synthase | NADPH + H+ + GDP-4-dehydro-D-rhamnose ⇌ GDP-L-fucose + NADP | cytosol | 1.1.1.271 | cjer:H730_08155 | -
D-Fructose 1-phosphate D-glyceraldehyde-3-phosphate-lyase | D-fructose-1-phosphate ⇌ D-Glyceraldehyde + Glycerone-phosphate | cytosol | 4.1.2.13 | cje:Cj0597 | -
D-Mannose 6-phosphate 1,6-phosphomutase | D-Mannose1-phosphate ⇌ D-mannose-6-phosphate | cytosol | 5.4.2.8 | cjl:PJ17_07405 | -
Mannose-1-Phosphate Guanylyltransferase | GTP + D-Mannose1-phosphate → GDP-mannose + PPi | cytosol | 2.7.7.13 | nmr:Nmar_0541 or ful:C4N20_04100 | -